A KEGG organism pathway
Organism: Vibrio gazogenes (Prokaryotes > Bacteria > other Gammaproteobacteria > Vibrio) (part 1 of 2)
Derived from the reference map by orthology, which does not show that the pathway is active here.

Reaction sequence 1:
1) Uroporphyrinogen III => Precorrin 2. 2 S-Adenosyl-L-methionine + Uroporphyrinogen III <=> 2 S-Adenosyl-L-homocysteine + Precorrin 2 (R03194, EC 2.1.1.107). Catalysed by uroporphyrin-III C-methyltransferase: BSQ33_10740, BSQ33_18900; uroporphyrin-III C-methyltransferase: BSQ33_08260.
2) Precorrin 2 => Sirohydrochlorin. Precorrin 2 + NAD+ <=> Sirohydrochlorin + NADH + H+ (R03947, EC 1.3.1.76). Catalysed by precorrin-2 dehydrogenase: BSQ33_00710.
3) Sirohydrochlorin => Cobalt-sirohydrochlorin. Sirohydrochlorin + Cobalt ion <=> Cobalt-sirohydrochlorin + 2 H+ (R05807, EC 4.99.1.3). Catalysed by sirohydrochlorin cobaltochelatase: BSQ33_18855.
4) Cobalt-sirohydrochlorin => Cobalt-factor III. Cobalt-sirohydrochlorin + S-Adenosyl-L-methionine <=> Cobalt-factor III + S-Adenosyl-L-homocysteine (R05808, EC 2.1.1.151). Catalysed by precorrin-2/cobalt-factor-2 C20-methyltransferase: BSQ33_18850.
5) Cobalt-factor III => Cobalt-precorrin 4. S-Adenosyl-L-methionine + Cobalt-factor III + Reduced acceptor <=> S-Adenosyl-L-homocysteine + Cobalt-precorrin 4 + Acceptor (R11580, EC 2.1.1.272). Catalysed by precorrin-3B C17-methyltransferase / cobalt-factor III methyltransferase: BSQ33_18865.
6) Cobalt-precorrin 4 => Cobalt-precorrin 5A. Cobalt-precorrin 4 + S-Adenosyl-L-methionine <=> Cobalt-precorrin 5A + S-Adenosyl-L-homocysteine (R05810, EC 2.1.1.271). Catalysed by precorrin-4/cobalt-precorrin-4 C11-methyltransferase: BSQ33_18875.
7) Cobalt-precorrin 5A => Cobalt-precorrin 5B. Cobalt-precorrin 5A + H2O <=> Cobalt-precorrin 5B + Acetaldehyde (R07772, EC 3.7.1.12). Catalysed by cobalt-precorrin 5A hydrolase: BSQ33_18870.
8) Cobalt-precorrin 5B => Cobalt-precorrin 6. Cobalt-precorrin 5B + S-Adenosyl-L-methionine <=> Cobalt-precorrin 6 + S-Adenosyl-L-homocysteine (R07773, EC 2.1.1.195). Catalysed by cobalt-precorrin-5B (C1)-methyltransferase: cbiD (BSQ33_18890).
9) Cobalt-precorrin 6 => Cobalt-dihydro-precorrin 6. Cobalt-precorrin 6 + NADH + H+ <=> Cobalt-dihydro-precorrin 6 + NAD+ (R05812, EC 1.3.1.106). Catalysed by precorrin-6A/cobalt-precorrin-6A reductase: BSQ33_18860.
10) Cobalt-dihydro-precorrin 6 => Cobalt-precorrin 7. Cobalt-dihydro-precorrin 6 + S-Adenosyl-L-methionine <=> Cobalt-precorrin 7 + S-Adenosyl-L-homocysteine + CO2 (R07774, EC 2.1.1.196). Catalysed by cobalt-precorrin-6B (C15)-methyltransferase: BSQ33_18880.
11) Cobalt-precorrin 7 => Cobalt-precorrin 8. Cobalt-precorrin 7 + S-Adenosyl-L-methionine <=> Cobalt-precorrin 8 + S-Adenosyl-L-homocysteine (R07775, EC 2.1.1.289). Catalysed by cobalt-precorrin-7 (C5)-methyltransferase: BSQ33_18885.
12) Cobalt-precorrin 8 <=> Cobyrinate (R05814, EC 5.4.99.60). Catalysed by precorrin-8X/cobalt-precorrin-8 methylmutase: cbiC (BSQ33_18895).
13) Cobyrinate => Cob(II)yrinate a,c diamide. Cobyrinate + 2 L-Glutamine + 2 ATP + 2 H2O <=> Cob(II)yrinate a,c diamide + 2 L-Glutamate + 2 ADP + 2 Orthophosphate (R05815, EC 6.3.5.11). Catalysed by cobyrinic acid a,c-diamide synthase: BSQ33_16765.

Reaction sequence 2:
1) L-Glutamate => L-Glutamyl-tRNA(Glu). tRNA(Glu) + L-Glutamate + ATP <=> L-Glutamyl-tRNA(Glu) + Diphosphate + AMP (R05578, EC 6.1.1.17). Catalysed by glutamyl-tRNA synthetase: BSQ33_04580.
2) L-Glutamyl-tRNA(Glu) => (S)-4-Amino-5-oxopentanoate. L-Glutamyl-tRNA(Glu) + NADPH + H+ <=> (S)-4-Amino-5-oxopentanoate + tRNA(Glu) + NADP+ (R04109, EC 1.2.1.70). Catalysed by glutamyl-tRNA reductase: BSQ33_04325.
3) (S)-4-Amino-5-oxopentanoate => 5-Aminolevulinate. 5-Aminolevulinate <=> (S)-4-Amino-5-oxopentanoate (R02272, EC 5.4.3.8). Catalysed by glutamate-1-semialdehyde 2,1-aminomutase: BSQ33_11760.
4) 5-Aminolevulinate => Porphobilinogen. 2 5-Aminolevulinate <=> Porphobilinogen + 2 H2O (R00036, EC 4.2.1.24). Catalysed by porphobilinogen synthase: BSQ33_08305.
5) Porphobilinogen => Hydroxymethylbilane. 4 Porphobilinogen + H2O <=> Hydroxymethylbilane + 4 Ammonia (R00084, EC 2.5.1.61). Catalysed by hydroxymethylbilane synthase: BSQ33_08250.
6) Hydroxymethylbilane => Uroporphyrinogen III. Hydroxymethylbilane <=> Uroporphyrinogen III + H2O (R03165, EC 4.2.1.75). Catalysed by uroporphyrinogen-III synthase: BSQ33_08255.
7) Uroporphyrinogen III => Coproporphyrinogen III. Uroporphyrinogen III <=> Coproporphyrinogen III + 4 CO2 (R03197, EC 4.1.1.37). Catalysed by uroporphyrinogen decarboxylase: BSQ33_07230.
8) Coproporphyrinogen III => Protoporphyrinogen IX. Coproporphyrinogen III + Oxygen <=> Protoporphyrinogen IX + 2 CO2 + 2 H2O (R03220, EC 1.3.3.3). Catalysed by coproporphyrinogen III oxidase: BSQ33_09175. Alternatively: Coproporphyrinogen III + 2 S-Adenosyl-L-methionine <=> Protoporphyrinogen IX + 2 CO2 + 2 L-Methionine + 2 5'-Deoxyadenosine (R06895, EC 1.3.98.3). Catalysed by oxygen-independent coproporphyrinogen III oxidase: BSQ33_08270.
9) Protoporphyrinogen IX => Protoporphyrin. Protoporphyrinogen IX + 3 Quinone <=> Protoporphyrin + 3 Hydroquinone (R09489, EC 1.3.5.3). Catalysed by menaquinone-dependent protoporphyrinogen oxidase: BSQ33_08715.
10) Protoporphyrin => Heme. Protoporphyrin + Fe2+ <=> Heme + 2 H+ (R00310, EC 4.98.1.1). Catalysed by protoporphyrin/coproporphyrin ferrochelatase: BSQ33_13780.

Reaction sequence 3:
1) Cob(II)yrinate a,c diamide => Adenosyl cobyrinate a,c diamide. 2 ATP + 2 Cob(II)yrinate a,c diamide + [Reduced NADPH---hemoprotein reductase] <=> 2 Triphosphate + 2 Adenosyl cobyrinate a,c diamide + [Oxidized NADPH---hemoprotein reductase] (R12184, EC 2.5.1.17). Catalysed by cob(I)alamin adenosyltransferase: BSQ33_14010.
2) Adenosyl cobyrinate a,c diamide => Adenosyl cobyrinate hexaamide. Adenosyl cobyrinate a,c diamide + 4 L-Glutamine + 4 ATP + 4 H2O <=> Adenosyl cobyrinate hexaamide + 4 L-Glutamate + 4 Orthophosphate + 4 ADP (R05225, EC 6.3.5.10). Catalysed by adenosylcobyric acid synthase: BSQ33_16825.
3) Adenosyl cobyrinate hexaamide => Adenosyl cobinamide. ATP + Adenosyl cobyrinate hexaamide + (R)-1-Aminopropan-2-ol <=> ADP + Orthophosphate + Adenosyl cobinamide (R07302, EC 6.3.1.10). Catalysed by adenosylcobinamide-phosphate synthase: BSQ33_05210, BSQ33_16770.
4) Adenosyl cobinamide => Adenosyl cobinamide phosphate. Adenosyl cobinamide + ATP <=> Adenosyl cobinamide phosphate + ADP (R05221, EC 2.7.1.156). Catalysed by adenosylcobinamide kinase / adenosylcobinamide-phosphate guanylyltransferase: BSQ33_02000. Alternatively: Adenosyl cobinamide + GTP <=> Adenosyl cobinamide phosphate + GDP (R06558, EC 2.7.1.156). Catalysed by adenosylcobinamide kinase / adenosylcobinamide-phosphate guanylyltransferase: BSQ33_02000.
Alternative to steps 3-4: Adenosyl cobyrinate hexaamide => Adenosyl cobinamide phosphate. Adenosyl cobyrinate hexaamide + D-1-Aminopropan-2-ol O-phosphate + ATP <=> Adenosyl cobinamide phosphate + ADP + Orthophosphate (R06529, EC 6.3.1.10). Catalysed by adenosylcobinamide-phosphate synthase: BSQ33_05210, BSQ33_16770.
5) Adenosyl cobinamide phosphate => Adenosine-GDP-cobinamide. Adenosyl cobinamide phosphate + GTP <=> Adenosine-GDP-cobinamide + Diphosphate (R05222, EC 2.7.7.62). Catalysed by adenosylcobinamide kinase / adenosylcobinamide-phosphate guanylyltransferase: BSQ33_02000.
6) New starting compound: Dimethylbenzimidazole => N1-(5-Phospho-alpha-D-ribosyl)-5,6-dimethylbenzimidazole. Nicotinate D-ribonucleotide + Dimethylbenzimidazole <=> Nicotinate + N1-(5-Phospho-alpha-D-ribosyl)-5,6-dimethylbenzimidazole + H+ (R04148, EC 2.4.2.21). Catalysed by nicotinate-nucleotide--dimethylbenzimidazole phosphoribosyltransferase: BSQ33_02220.
7) N1-(5-Phospho-alpha-D-ribosyl)-5,6-dimethylbenzimidazole => alpha-Ribazole. N1-(5-Phospho-alpha-D-ribosyl)-5,6-dimethylbenzimidazole + H2O <=> alpha-Ribazole + Orthophosphate (R04594, EC 3.1.3.73). Catalysed by alpha-ribazole phosphatase: BSQ33_18905.
8) Adenosine-GDP-cobinamide + alpha-Ribazole => Cobamide coenzyme. Cobamide coenzyme + GMP <=> Adenosine-GDP-cobinamide + alpha-Ribazole (R05223, EC 2.7.8.26). Catalysed by adenosylcobinamide-GDP ribazoletransferase: BSQ33_02215.

Reaction sequence 4:
1) GTP => 2,5-Diamino-6-(5-phospho-D-ribosylamino)pyrimidin-4(3H)-one. GTP + 4 H2O <=> Formate + 2,5-Diamino-6-(5-phospho-D-ribosylamino)pyrimidin-4(3H)-one + 2 Orthophosphate (R00425, EC 3.5.4.25). Catalysed by GTP cyclohydrolase II: BSQ33_00555; 3,4-dihydroxy 2-butanone 4-phosphate synthase / GTP cyclohydrolase II: BSQ33_04805.
2) 2,5-Diamino-6-(5-phospho-D-ribosylamino)pyrimidin-4(3H)-one => 5-Amino-6-(5'-phosphoribosylamino)uracil. 2,5-Diamino-6-(5-phospho-D-ribosylamino)pyrimidin-4(3H)-one + H2O <=> 5-Amino-6-(5'-phosphoribosylamino)uracil + Ammonia (R03459, EC 3.5.4.26). Catalysed by diaminohydroxyphosphoribosylaminopyrimidine deaminase / 5-amino-6-(5-phosphoribosylamino)uracil reductase: BSQ33_04815.
3) 5-Amino-6-(5'-phosphoribosylamino)uracil => 5-Amino-6-(5'-phospho-D-ribitylamino)uracil. 5-Amino-6-(5'-phospho-D-ribitylamino)uracil + NADP+ <=> 5-Amino-6-(5'-phosphoribosylamino)uracil + NADPH + H+ (R03458, EC 1.1.1.193). Catalysed by diaminohydroxyphosphoribosylaminopyrimidine deaminase / 5-amino-6-(5-phosphoribosylamino)uracil reductase: BSQ33_04815.
4) 5-Amino-6-(5'-phospho-D-ribitylamino)uracil => 5-Amino-6-(1-D-ribitylamino)uracil. 5-Amino-6-(5'-phospho-D-ribitylamino)uracil + H2O <=> 5-Amino-6-(1-D-ribitylamino)uracil + Orthophosphate (R07280, EC 3.1.3.104). Catalysed by FMN hydrolase / 5-amino-6-(5-phospho-D-ribitylamino)uracil phosphatase: BSQ33_08210.
5) New starting compound: D-Ribulose 5-phosphate => L-3,4-Dihydroxybutan-2-one 4-phosphate. D-Ribulose 5-phosphate <=> L-3,4-Dihydroxybutan-2-one 4-phosphate + Formate (R07281, EC 4.1.99.12). Catalysed by 3,4-dihydroxy 2-butanone 4-phosphate synthase: BSQ33_20215; 3,4-dihydroxy 2-butanone 4-phosphate synthase / GTP cyclohydrolase II: BSQ33_04805.
6) 5-Amino-6-(1-D-ribitylamino)uracil + L-3,4-Dihydroxybutan-2-one 4-phosphate => 6,7-Dimethyl-8-(D-ribityl)lumazine. 5-Amino-6-(1-D-ribitylamino)uracil + L-3,4-Dihydroxybutan-2-one 4-phosphate <=> 6,7-Dimethyl-8-(D-ribityl)lumazine + 2 H2O + Orthophosphate (R04457, EC 2.5.1.78). Catalysed by 6,7-dimethyl-8-ribityllumazine synthase: BSQ33_04800.
7) 6,7-Dimethyl-8-(D-ribityl)lumazine => Riboflavin. 2 6,7-Dimethyl-8-(D-ribityl)lumazine <=> Riboflavin + 5-Amino-6-(1-D-ribitylamino)uracil (R00066, EC 2.5.1.9). Catalysed by riboflavin synthase: BSQ33_01145, BSQ33_04810.
8) Riboflavin => FMN. ATP + Riboflavin <=> ADP + FMN (R00549, EC 2.7.1.26). Catalysed by riboflavin kinase / FMN adenylyltransferase: BSQ33_12145.
9) FMN => FAD. ATP + FMN <=> Diphosphate + FAD (R00161, EC 2.7.7.2). Catalysed by riboflavin kinase / FMN adenylyltransferase: BSQ33_12145.

Reaction sequence 5:
1) Chorismate <=> Isochorismate (R01717, EC 5.4.4.2). Catalysed by menaquinone-specific isochorismate synthase: BSQ33_03395.
2) Isochorismate => 2-Succinyl-5-enolpyruvyl-6-hydroxy-3-cyclohexene-1-carboxylate. Isochorismate + 2-Oxoglutarate <=> 2-Succinyl-5-enolpyruvyl-6-hydroxy-3-cyclohexene-1-carboxylate + CO2 (R08165, EC 2.2.1.9). Catalysed by 2-succinyl-5-enolpyruvyl-6-hydroxy-3-cyclohexene-1-carboxylate synthase: BSQ33_03390.
3) 2-Succinyl-5-enolpyruvyl-6-hydroxy-3-cyclohexene-1-carboxylate => (1R,6R)-6-Hydroxy-2-succinylcyclohexa-2,4-diene-1-carboxylate. 2-Succinyl-5-enolpyruvyl-6-hydroxy-3-cyclohexene-1-carboxylate <=> (1R,6R)-6-Hydroxy-2-succinylcyclohexa-2,4-diene-1-carboxylate + Pyruvate (R08166, EC 4.2.99.20). Catalysed by 2-succinyl-6-hydroxy-2,4-cyclohexadiene-1-carboxylate synthase: BSQ33_03385.
4) (1R,6R)-6-Hydroxy-2-succinylcyclohexa-2,4-diene-1-carboxylate => 2-Succinylbenzoate. 2-Succinylbenzoate + H2O <=> (1R,6R)-6-Hydroxy-2-succinylcyclohexa-2,4-diene-1-carboxylate (R04031, EC 4.2.1.113). Catalysed by o-succinylbenzoate synthase: BSQ33_03375.
5) 2-Succinylbenzoate => 2-Succinylbenzoyl-CoA. ATP + 2-Succinylbenzoate + CoA <=> AMP + Diphosphate + 2-Succinylbenzoyl-CoA (R04030, EC 6.2.1.26). Catalysed by o-succinylbenzoate---CoA ligase: BSQ33_03370.
6) 2-Succinylbenzoyl-CoA => 1,4-Dihydroxy-2-naphthoyl-CoA. 2-Succinylbenzoyl-CoA <=> 1,4-Dihydroxy-2-naphthoyl-CoA + H2O (R07263, EC 4.1.3.36). Catalysed by naphthoate synthase: BSQ33_03380.
7) 1,4-Dihydroxy-2-naphthoyl-CoA => 1,4-Dihydroxy-2-naphthoate. 1,4-Dihydroxy-2-naphthoyl-CoA + H2O <=> 1,4-Dihydroxy-2-naphthoate + CoA (R07262, EC 3.1.2.28). Catalysed by 1,4-dihydroxy-2-naphthoyl-CoA hydrolase: BSQ33_17445.
8) 1,4-Dihydroxy-2-naphthoate + all-trans-Polyprenyl diphosphate => Demethylmenaquinol. all-trans-Polyprenyl diphosphate + 1,4-Dihydroxy-2-naphthoate <=> Demethylmenaquinol + Diphosphate + CO2 (R10757, EC 2.5.1.74). Catalysed by 1,4-dihydroxy-2-naphthoate polyprenyltransferase: BSQ33_10160.
9) Demethylmenaquinol => Menaquinol. Demethylmenaquinol + S-Adenosyl-L-methionine <=> Menaquinol + S-Adenosyl-L-homocysteine (R09736, EC 2.1.1.163). Catalysed by demethylmenaquinone methyltransferase / 2-methoxy-6-polyprenyl-1,4-benzoquinol methylase: BSQ33_08340.

Reaction sequence 6:
1) Chorismate <=> 4-Hydroxybenzoate. 4-Hydroxybenzoate + Pyruvate <=> Chorismate (R01302, EC 4.1.3.40). Catalysed by chorismate lyase: BSQ33_08085.
2) 4-Hydroxybenzoate + all-trans-Polyprenyl diphosphate => 4-Hydroxy-3-polyprenylbenzoate. all-trans-Polyprenyl diphosphate + 4-Hydroxybenzoate <=> 4-Hydroxy-3-polyprenylbenzoate + Diphosphate (R05000, EC 2.5.1.39). Catalysed by 4-hydroxybenzoate polyprenyltransferase: BSQ33_08080.
3) 4-Hydroxy-3-polyprenylbenzoate => 2-Polyprenylphenol. 2-Polyprenylphenol + CO2 <=> 4-Hydroxy-3-polyprenylbenzoate (R04985, EC 4.1.1.98). Catalysed by 4-hydroxy-3-polyprenylbenzoate decarboxylase: BSQ33_07350; flavin prenyltransferase: BSQ33_10835, BSQ33_20465.
4) 2-Polyprenylphenol => 2-Polyprenyl-6-hydroxyphenol. 2-Polyprenylphenol + NADPH + H+ + Oxygen <=> 2-Polyprenyl-6-hydroxyphenol + NADP+ + H2O (R08768, EC 1.14.13.240). Catalysed by 2-polyprenylphenol 6-hydroxylase: BSQ33_11270.
5) 2-Polyprenyl-6-hydroxyphenol => 2-Polyprenyl-6-methoxyphenol. 2-Polyprenyl-6-hydroxyphenol + S-Adenosyl-L-methionine <=> 2-Polyprenyl-6-methoxyphenol + S-Adenosyl-L-homocysteine (R08769, EC 2.1.1.222). Catalysed by 2-polyprenyl-6-hydroxyphenyl methylase / 3-demethylubiquinone-9 3-methyltransferase: BSQ33_00545.
6) 2-Polyprenyl-6-methoxyphenol => 2-Methoxy-6-all-trans-polyprenyl-1,4-benzoquinol. 2-Polyprenyl-6-methoxyphenol + Oxygen <=> 2-Methoxy-6-all-trans-polyprenyl-1,4-benzoquinol + H2O (R12658, EC 1.14.13.-). Catalysed by 2-octaprenyl-6-methoxyphenol hydroxylase: BSQ33_11265.
7) 2-Methoxy-6-all-trans-polyprenyl-1,4-benzoquinol => 5-Methoxy-2-methyl-3-(all-trans-polyprenyl)benzene-1,4-diol. S-Adenosyl-L-methionine + 2-Methoxy-6-all-trans-polyprenyl-1,4-benzoquinol <=> S-Adenosyl-L-homocysteine + 5-Methoxy-2-methyl-3-(all-trans-polyprenyl)benzene-1,4-diol (R09737, EC 2.1.1.201). Catalysed by demethylmenaquinone methyltransferase / 2-methoxy-6-polyprenyl-1,4-benzoquinol methylase: BSQ33_08340.
8) 5-Methoxy-2-methyl-3-(all-trans-polyprenyl)benzene-1,4-diol => 3-Demethylubiquinol. 5-Methoxy-2-methyl-3-(all-trans-polyprenyl)benzene-1,4-diol + Reduced acceptor + Oxygen <=> 3-Demethylubiquinol + Acceptor + H2O (R12067, EC 1.14.99.60). Catalysed by 3-demethoxyubiquinol 3-hydroxylase: ubiF (BSQ33_13675).
9) 3-Demethylubiquinol => Ubiquinol. S-Adenosyl-L-methionine + 3-Demethylubiquinol <=> S-Adenosyl-L-homocysteine + Ubiquinol (R12657, EC 2.1.1.64). Catalysed by 2-polyprenyl-6-hydroxyphenyl methylase / 3-demethylubiquinone-9 3-methyltransferase: BSQ33_00545.

Reaction sequence 7 (genes listed for only part of it):
1) Sulfur-carrier protein => Adenylyl-[sulfur-carrier protein]. Sulfur-carrier protein + ATP <=> Adenylyl-[sulfur-carrier protein] + Diphosphate (R07459, EC 2.7.7.73). Catalysed by sulfur carrier protein ThiS adenylyltransferase: BSQ33_08650.
2) Adenylyl-[sulfur-carrier protein] => Thiocarboxy-[sulfur-carrier protein]. [Enzyme]-S-sulfanylcysteine + Adenylyl-[sulfur-carrier protein] + Reduced acceptor <=> AMP + Thiocarboxy-[sulfur-carrier protein] + [Enzyme]-cysteine + Acceptor (R07461, EC 2.8.1.4). Catalysed by tRNA uracil 4-sulfurtransferase: BSQ33_13460.
3) New starting compound: L-Tyrosine => Iminoglycine. L-Tyrosine + S-Adenosyl-L-methionine + Reduced acceptor <=> Iminoglycine + 4-Cresol + 5'-Deoxyadenosine + L-Methionine + Acceptor (R10246, EC 4.1.99.19). Catalysed by 2-iminoacetate synthase: BSQ33_08635.
4) 1-Deoxy-D-xylulose 5-phosphate + Iminoglycine + Thiocarboxy-[sulfur-carrier protein] => 2-[(2R,5Z)-2-Carboxy-4-methylthiazol-5(2H)-ylidene]ethyl phosphate. 1-Deoxy-D-xylulose 5-phosphate + Iminoglycine + Thiocarboxy-[sulfur-carrier protein] <=> 2-[(2R,5Z)-2-Carboxy-4-methylthiazol-5(2H)-ylidene]ethyl phosphate + Sulfur-carrier protein + 2 H2O (R10247, EC 2.8.1.10). Catalysed by thiazole synthase: BSQ33_08640.
5) 2-[(2R,5Z)-2-Carboxy-4-methylthiazol-5(2H)-ylidene]ethyl phosphate => 2-(2-Carboxy-4-methylthiazol-5-yl)ethyl phosphate. Reaction R09977. No gene is listed for this step.
6) New starting compound: Aminoimidazole ribotide => 4-Amino-2-methyl-5-(phosphooxymethyl)pyrimidine. Aminoimidazole ribotide + S-Adenosyl-L-methionine <=> 4-Amino-2-methyl-5-(phosphooxymethyl)pyrimidine + 5'-Deoxyadenosine + L-Methionine + Formate + CO (R03472, EC 4.1.99.17). Catalysed by phosphomethylpyrimidine synthase: BSQ33_08660.
7) 4-Amino-2-methyl-5-(phosphooxymethyl)pyrimidine => 4-Amino-5-hydroxymethyl-2-methylpyrimidine diphosphate. ATP + 4-Amino-2-methyl-5-(phosphooxymethyl)pyrimidine <=> ADP + 4-Amino-5-hydroxymethyl-2-methylpyrimidine diphosphate (R04509, EC 2.7.4.7). Catalysed by hydroxymethylpyrimidine/phosphomethylpyrimidine kinase: BSQ33_02925; hydroxymethylpyrimidine kinase / phosphomethylpyrimidine kinase / thiamine-phosphate diphosphorylase: BSQ33_08655.
8) 4-Amino-5-hydroxymethyl-2-methylpyrimidine diphosphate + 2-(2-Carboxy-4-methylthiazol-5-yl)ethyl phosphate => Thiamin monophosphate. 4-Amino-5-hydroxymethyl-2-methylpyrimidine diphosphate + 2-(2-Carboxy-4-methylthiazol-5-yl)ethyl phosphate <=> Thiamin monophosphate + Diphosphate + CO2 (R10712, EC 2.5.1.3). Catalysed by hydroxymethylpyrimidine kinase / phosphomethylpyrimidine kinase / thiamine-phosphate diphosphorylase: BSQ33_08655.
9) Thiamin monophosphate => Thiamin diphosphate. ATP + Thiamin monophosphate <=> ADP + Thiamin diphosphate (R00617, EC 2.7.4.16). Catalysed by thiamine-monophosphate kinase: BSQ33_04790.

Reaction sequence 8:
1) Chorismate <=> 4-Hydroxybenzoate. Reaction R01302 (BSQ33_08085), as in step 1 of reaction sequence 6.
2) 4-Hydroxybenzoate + all-trans-Polyprenyl diphosphate => 4-Hydroxy-3-polyprenylbenzoate. Reaction R05000 (BSQ33_08080), as in step 2 of reaction sequence 6.
3) 4-Hydroxy-3-polyprenylbenzoate => 2-Polyprenylphenol. Reaction R04985 (BSQ33_07350, BSQ33_10835, BSQ33_20465), as in step 3 of reaction sequence 6.
4) 2-Polyprenylphenol => 2-Polyprenyl-6-hydroxyphenol. 2-Polyprenylphenol + Prephenate + Acceptor <=> 2-Polyprenyl-6-hydroxyphenol + Phenylpyruvate + CO2 + Reduced acceptor (R13439, EC 1.97.1.15). Catalysed by 2-(all-trans-polyprenyl)phenol 6-hydroxylase (prephenate) UbiU: BSQ33_11885; 2-(all-trans-polyprenyl)phenol 6-hydroxylase (prephenate) UbiV: BSQ33_11880.
5) 2-Polyprenyl-6-hydroxyphenol => 2-Polyprenyl-6-methoxyphenol. Reaction R08769 (BSQ33_00545), as in step 5 of reaction sequence 6.
6) 2-Polyprenyl-6-methoxyphenol => 2-Methoxy-6-all-trans-polyprenyl-1,4-benzoquinol. 2-Polyprenyl-6-methoxyphenol + Prephenate + Acceptor <=> 2-Methoxy-6-all-trans-polyprenyl-1,4-benzoquinol + Phenylpyruvate + CO2 + Reduced acceptor (R13440, EC 1.97.1.15). Catalysed by 2-(all-trans-polyprenyl)phenol 6-hydroxylase (prephenate) UbiU: BSQ33_11885; 2-(all-trans-polyprenyl)phenol 6-hydroxylase (prephenate) UbiV: BSQ33_11880.
7) 2-Methoxy-6-all-trans-polyprenyl-1,4-benzoquinol => 5-Methoxy-2-methyl-3-(all-trans-polyprenyl)benzene-1,4-diol. Reaction R09737 (BSQ33_08340), as in step 7 of reaction sequence 6.
8) 5-Methoxy-2-methyl-3-(all-trans-polyprenyl)benzene-1,4-diol => 3-Demethylubiquinol. 5-Methoxy-2-methyl-3-(all-trans-polyprenyl)benzene-1,4-diol + Prephenate + Acceptor <=> 3-Demethylubiquinol + Phenylpyruvate + CO2 + Reduced acceptor (R13441, EC 1.97.1.15). Catalysed by 2-(all-trans-polyprenyl)phenol 6-hydroxylase (prephenate) UbiU: BSQ33_11885; 2-(all-trans-polyprenyl)phenol 6-hydroxylase (prephenate) UbiV: BSQ33_11880.
9) 3-Demethylubiquinol => Ubiquinol. Reaction R12657 (BSQ33_00545), as in step 9 of reaction sequence 6.

Reaction sequence 9 (genes listed for only part of it):
1) GTP => Formamidopyrimidine nucleoside triphosphate. GTP + H2O <=> Formamidopyrimidine nucleoside triphosphate (R00428, EC 3.5.4.16). Catalysed by GTP cyclohydrolase IA: BSQ33_17555.
2) Formamidopyrimidine nucleoside triphosphate => 2,5-Diaminopyrimidine nucleoside triphosphate. Formamidopyrimidine nucleoside triphosphate + H2O <=> 2,5-Diaminopyrimidine nucleoside triphosphate + Formate (R05046, EC 3.5.4.16). Catalysed by GTP cyclohydrolase IA: BSQ33_17555.
3) 2,5-Diaminopyrimidine nucleoside triphosphate <=> 2,5-Diamino-6-(5'-triphosphoryl-3',4'-trihydroxy-2'-oxopentyl)-amino-4-oxopyrimidine (R05048, EC 3.5.4.16). Catalysed by GTP cyclohydrolase IA: BSQ33_17555.
4) 2,5-Diamino-6-(5'-triphosphoryl-3',4'-trihydroxy-2'-oxopentyl)-amino-4-oxopyrimidine => 7,8-Dihydroneopterin 3'-triphosphate. 7,8-Dihydroneopterin 3'-triphosphate + H2O <=> 2,5-Diamino-6-(5'-triphosphoryl-3',4'-trihydroxy-2'-oxopentyl)-amino-4-oxopyrimidine (R04639, EC 3.5.4.16). Catalysed by GTP cyclohydrolase IA: BSQ33_17555.
5) 7,8-Dihydroneopterin 3'-triphosphate => Dihydroneopterin phosphate. Reaction R04638. No gene is listed for this step.
6) Dihydroneopterin phosphate => 7,8-Dihydroneopterin. Reaction R04621. No gene is listed for this step.
Alternative to steps 5-6: 7,8-Dihydroneopterin 3'-triphosphate => 7,8-Dihydroneopterin. 7,8-Dihydroneopterin 3'-triphosphate + 3 H2O <=> 7,8-Dihydroneopterin + 3 Orthophosphate (R04620, EC 3.1.3.1). Catalysed by alkaline phosphatase: BSQ33_20785; alkaline phosphatase D: BSQ33_16995.
7) 7,8-Dihydroneopterin => 6-(Hydroxymethyl)-7,8-dihydropterin. 7,8-Dihydroneopterin <=> Glycolaldehyde + 6-(Hydroxymethyl)-7,8-dihydropterin (R03504, EC 4.1.2.25). Catalysed by 7,8-dihydroneopterin aldolase/epimerase/oxygenase: folB (BSQ33_05730).
8) 6-(Hydroxymethyl)-7,8-dihydropterin => 6-Hydroxymethyl-7,8-dihydropterin diphosphate. ATP + 6-(Hydroxymethyl)-7,8-dihydropterin <=> AMP + 6-Hydroxymethyl-7,8-dihydropterin diphosphate (R03503, EC 2.7.6.3). Catalysed by 2-amino-4-hydroxy-6-hydroxymethyldihydropteridine diphosphokinase: BSQ33_05725, BSQ33_11695.
9) From the product of step 7: 6-(Hydroxymethyl)-7,8-dihydropterin => Dihydropteroate. 6-(Hydroxymethyl)-7,8-dihydropterin + 4-Aminobenzoate <=> Dihydropteroate + H2O (R03066, EC 2.5.1.15). Catalysed by dihydropteroate synthase: BSQ33_11810.
10) From the product of step 8: 6-Hydroxymethyl-7,8-dihydropterin diphosphate => Dihydropteroate. 6-Hydroxymethyl-7,8-dihydropterin diphosphate + 4-Aminobenzoate <=> Diphosphate + Dihydropteroate (R03067, EC 2.5.1.15). Catalysed by dihydropteroate synthase: BSQ33_11810.
11) Dihydropteroate => Dihydrofolate. ATP + Dihydropteroate + L-Glutamate <=> ADP + Orthophosphate + Dihydrofolate (R02237, EC 6.3.2.12, 6.3.2.17). Catalysed by dihydrofolate synthase / folylpolyglutamate synthase: BSQ33_13820.
12) Dihydrofolate <=> Tetrahydrofolate. Tetrahydrofolate + NAD+ <=> Dihydrofolate + NADH + H+ (R00936, EC 1.5.1.3). Catalysed by dihydrofolate reductase: BSQ33_06485. Alternatively: Tetrahydrofolate + NADP+ <=> Dihydrofolate + NADPH + H+ (R00939, EC 1.5.1.3). Catalysed by dihydrofolate reductase: BSQ33_06485.

Reaction sequence 10:
1) D-Erythrose 4-phosphate <=> 4-Phospho-D-erythronate. D-Erythrose 4-phosphate + NAD+ + H2O <=> 4-Phospho-D-erythronate + NADH + H+ (R01825, EC 1.2.1.72). Catalysed by D-erythrose 4-phosphate dehydrogenase: BSQ33_06150.
2) 4-Phospho-D-erythronate <=> 2-Oxo-3-hydroxy-4-phosphobutanoate. 4-Phospho-D-erythronate + NAD+ <=> 2-Oxo-3-hydroxy-4-phosphobutanoate + NADH + H+ (R04210, EC 1.1.1.290). Catalysed by erythronate-4-phosphate dehydrogenase: BSQ33_03995.

The pathway described above: Biosynthesis of cofactors - Vibrio gazogenes
KEGG pathway vga01240
Class: Pathway map
